Fatty acid degradation in Caldicellulosiruptor saccharolyticus (strain ATCC 43494 / DSM 8903)
Subsystem of Path2Models BMID000000140266, a genome-scale metabolic model of Caldicellulosiruptor saccharolyticus (strain ATCC 43494 / DSM 8903). It holds 1 reaction and 1 gene.
The model assigns no subsystems; reactions are grouped by the KEGG pathway of their KEGG reaction, so a group may be only a fragment of its pathway. Arrows are two-way because the pipeline did not curate directions.

1. primary_alcohol:NAD+ oxidoreductase, EC 1.1.1.1, 1.1.1.71
   H(+) + NADH(2-) + aldehyde ⇌ NAD(+) + a primary alcohol  (intracellular)
   Genes: MetaCyc_GJ17_414_MONOMER